Isoquinoline alkaloid biosynthesis in Desulfomonile tiedjei (strain ATCC 49306 / DSM 6799 / DCB-1)
Subsystem of Path2Models BMID000000142679, a genome-scale metabolic model of Desulfomonile tiedjei (strain ATCC 49306 / DSM 6799 / DCB-1). It holds 2 reactions and 4 genes.
The model assigns no subsystems; reactions are grouped by the KEGG pathway of their KEGG reaction, so a group may be only a fragment of its pathway. Arrows are two-way because the pipeline did not curate directions.

1. L-tyrosine:2-oxoglutarate aminotransferase, EC 2.6.1.1, 2.6.1.5, 2.6.1.57, 2.6.1.9
   2-oxoglutarate + L-tyrosine zwitterion <=> 3-(4-hydroxyphenyl)pyruvate + L-glutamate  (intracellular)
   Genes: Desti_3051 or Desti_3628 or Desti_3578 or Desti_3894

2. L-Tyrosine:oxygen oxidoreductase (deaminating), EC 1.4.3.2
   H(+) + H2O + dioxygen + L-tyrosine zwitterion <=> H(+) + NH4(+) + 3-(4-hydroxyphenyl)pyruvate + hydrogen peroxide  (intracellular)
   Genes: Desti_3051 or Desti_3578 or Desti_3628 or Desti_3894

Genes: Desti_3051, Desti_3628, Desti_3578, Desti_3894